Glycerophospholipid metabolism - Streptococcus thermophilus CNRZ1066
KEGG pathway stc00564
Organism: Streptococcus thermophilus CNRZ1066 (Prokaryotes > Bacteria > Bacilli > Streptococcus)
Genes are placed on KEGG's reference pathway by orthology. The organism may not use every step.
Class: Metabolism > Lipid metabolism

Reactions
* Phosphatidate => CDP-diacylglycerol. CTP + Phosphatidate <=> Diphosphate + CDP-diacylglycerol (R01799, EC 2.7.7.41). Catalysed by phosphatidate cytidylyltransferase: cdsA (str0198).
* 1,2-Diacyl-sn-glycerol => Phosphatidate. ATP + 1,2-Diacyl-sn-glycerol <=> ADP + Phosphatidate (R02240, EC 2.7.1.107). Catalysed by diacylglycerol kinase (ATP): str1553.
* sn-Glycerol 3-phosphate <=> Glycerone phosphate. sn-Glycerol 3-phosphate + NAD+ <=> Glycerone phosphate + NADH + H+ (R00842, EC 1.1.1.94). Catalysed by glycerol-3-phosphate dehydrogenase (NAD(P)+): gpsA (str1832).
* 1-Acyl-sn-glycerol 3-phosphate => Phosphatidate. Phosphatidate + CoA <=> 1-Acyl-sn-glycerol 3-phosphate + Acyl-CoA (R02241, EC 2.3.1.51). Catalysed by 1-acyl-sn-glycerol-3-phosphate acyltransferase: str1563.
* sn-Glycerol 3-phosphate <=> Glycerone phosphate. sn-Glycerol 3-phosphate + NADP+ <=> Glycerone phosphate + NADPH + H+ (R00844, EC 1.1.1.94). Catalysed by glycerol-3-phosphate dehydrogenase (NAD(P)+): gpsA.
* sn-Glycerol 3-phosphate => 1-Acyl-sn-glycerol 3-phosphate. Acyl phosphate + sn-Glycerol 3-phosphate <=> 1-Acyl-sn-glycerol 3-phosphate + Orthophosphate (R12241, EC 2.3.1.275). Catalysed by acyl phosphate:glycerol-3-phosphate acyltransferase: str0587.
* CDP-diacylglycerol => Phosphatidylglycerophosphate. CDP-diacylglycerol + sn-Glycerol 3-phosphate <=> CMP + Phosphatidylglycerophosphate (R01801, EC 2.7.8.5). Catalysed by CDP-diacylglycerol---glycerol-3-phosphate 3-phosphatidyltransferase: pgsA (str2010).
* Phosphatidylglycerol => Cardiolipin. 2 Phosphatidylglycerol <=> Cardiolipin + Glycerol (R07390, EC 2.7.8.-). Catalysed by cardiolipin synthase A/B: cls (str1305).
